Organism: Bos taurus
Category: Metabolic

Steps:
1. NADH + Dihydroxyacetone phosphate + Hydrogen Ion => NAD + Glycerol 3-phosphate; catalyst: Glycerol-3-phosphate dehydrogenase [NAD(+)], cytoplasmic (GPD1)
2. Glycerol 3-phosphate + Stearidonoyl-CoA => Coenzyme A + LPA(18:4(6Z,9Z,12Z,15Z)/0:0); catalyst: Dihydroxyacetone phosphate acyltransferase (GNPAT)
3. Transport: LPA(18:4(6Z,9Z,12Z,15Z)/0:0) [Mitochondrial Outer Membrane] => LPA(18:4(6Z,9Z,12Z,15Z)/0:0) [Endoplasmic Reticulum Membrane]
4. LPA(18:4(6Z,9Z,12Z,15Z)/0:0) + Eicosadienoyl-CoA => Coenzyme A + PA(18:4(6Z,9Z,12Z,15Z)/20:2(11Z,14Z)); catalyst: 1-acyl-sn-glycerol-3-phosphate acyltransferase alpha (AGPAT1)
5. Water + PA(18:4(6Z,9Z,12Z,15Z)/20:2(11Z,14Z)) => DG(18:4(6Z,9Z,12Z,15Z)/20:2(11Z,14Z)/0:0) + Phosphate; catalyst: Lipin 1 (LPIN1)
6. Docosanoyl-CoA + DG(18:4(6Z,9Z,12Z,15Z)/20:2(11Z,14Z)/0:0) => Coenzyme A + TG(18:4(6Z,9Z,12Z,15Z)/20:2(11Z,14Z)/22:0); catalyst: Diacylglycerol O-acyltransferase 1 (DGAT1)

Linked pathways:
Glycolysis via Dihydroxyacetone phosphate

Proteins:
Glycerol-3-phosphate dehydrogenase [NAD(+)], cytoplasmic (GPD1, Q5EA88); Dihydroxyacetone phosphate acyltransferase (GNPAT, A4IF87); Lipin 1 (LPIN1, E1BPE8); Diacylglycerol O-acyltransferase 1 (DGAT1, Q8MK44); 1-acyl-sn-glycerol-3-phosphate acyltransferase alpha (AGPAT1, Q95JH2)

Metabolites:
Coenzyme A; DG(18:4(6Z,9Z,12Z,15Z)/20:2(11Z,14Z)/0:0); Dihydroxyacetone phosphate; Docosanoyl-CoA; Eicosadienoyl-CoA; Glycerol 3-phosphate; Hydrogen Ion; LPA(18:4(6Z,9Z,12Z,15Z)/0:0); NAD; NADH; PA(18:4(6Z,9Z,12Z,15Z)/20:2(11Z,14Z)); Phosphate; Stearidonoyl-CoA; TG(18:4(6Z,9Z,12Z,15Z)/20:2(11Z,14Z)/22:0); Water

Description:
A triglyceride (TG, triacylglycerol, TAG, or triacylglyceride) is an ester derived from glycerol and three fatty acids. Triglycerides are the main constituents of body fat in humans and other animals, as well as vegetable fat. They are also present in the blood to enable the bidirectional transference of adipose fat and blood glucose from the liver, and are a major component of human skin oils (Wikipedia). De novo biosynthesis of triglycerides is also known as the phosphatidic acid pathway, and it is mainly associated with the liver and adipose tissue. All membrane-localized enzymes are coloured dark green in the image. First, dihydroxyacetone phosphate (or glycerone phosphate) from glycolysis is used by the cytosolic enzyme glycerol-3-phosphate dehydrogenase [NAD(+)] to synthesize sn-glycerol 3-phosphate. Second, the mitochondrial outer membrane enzyme glycerol-3-phosphate acyltransferase esterifies an acyl-group to the sn-1 position of sn-glycerol 3-phosphate to form 1-acyl-sn-glycerol 3-phosphate (lysophosphatidic acid or LPA). The next three steps are localized to the endoplasmic reticulum membrane. The enzyme 1-acyl-sn-glycerol-3-phosphate acyltransferase converts LPA into phosphatidic acid (1,2-diacyl-sn-glycerol 3-phosphate) by esterifying an acyl-group to the sn-2 position of the glycerol backbone. Next, magnesium-dependent phosphatidate phosphatase catalyzes the conversion of phosphatidic acid into diacylglycerol. Last, the enzyme diacylglycerol O-acyltransferase synthesizes triacylglycerol from diacylglycerol and a fatty acyl-CoA.

References:
PMID 8944226

Pathway: De Novo Triacylglycerol Biosynthesis TG(18:4(6Z,9Z,12Z,15Z)/20:2(11Z,14Z)/22:0) (SMP0076068, PW077084)